One subsystem of KBase model GCF_000829035.1, a genome-scale metabolic model of Lacticaseibacillus paracasei subsp. paracasei: 9 reactions and 6 genes.
The model file names no subsystems; reactions are grouped by the subsystem or pathway that their identifiers have in BiGG, VMH, KEGG or MetaCyc, so a group may be only a fragment of its pathway.

1. ATP:L-glutamate 5-phosphotransferase, EC 2.7.2.11
   ATP + L-Glutamate <=> ADP + L-Glutamyl 5-phosphate  (cytosol)
   Genes: LBPC_RS11730

2. L-glutamate-5-semialdehyde:NADP+ 5-oxidoreductase (phosphorylating), EC 1.2.1.41
   NADPH + H+ + L-Glutamyl 5-phosphate => NADP + Phosphate + L-Glutamate5-semialdehyde  (cytosol)
   Genes: LBPC_RS11725

3. L-glutamate 5-semialdehyde dehydratase (spontaneous)
   L-Glutamate5-semialdehyde => H2O + H+ + 1-Pyrroline-5-carboxylate  (cytosol)

4. L-Proline:NADP+ 5-oxidoreductase, EC 1.5.1.2
   NADP + L-Proline <=> NADPH + 2 H+ + 1-Pyrroline-5-carboxylate  (cytosol)
   Genes: LBPC_RS08915

5. L-Proline:NAD+ 5-oxidoreductase, EC 1.5.1.2
   NAD + L-Proline <=> NADH + 2 H+ + 1-Pyrroline-5-carboxylate  (cytosol)
   Genes: LBPC_RS08915

6. L-Ornithine:2-oxo-acid aminotransferase, EC 2.6.1.13
   L-Glutamate + L-Glutamate5-semialdehyde => 2-Oxoglutarate + Ornithine  (cytosol)

7. L-ornithine carboxy-lyase (putrescine-forming), EC 4.1.1.17
   Ornithine + H+ => CO2 + Putrescine  (cytosol)
   Genes: LBPC_RS08155

8. N2-Acetyl-L-ornithine amidohydrolase, EC 3.5.1.14, 3.5.1.16
   H2O + N-Acetylornithine <=> Acetate + Ornithine  (cytosol)
   Genes: LBPC_RS05825 and LBPC_RS08835

9. Carbamoyl-phosphate:L-ornithine carbamoyltransferase, EC 2.1.3.3
   Ornithine + Carbamoylphosphate => Phosphate + H+ + Citrulline  (cytosol)

Genes: LBPC_RS11730, LBPC_RS08155, LBPC_RS08915, LBPC_RS05825, LBPC_RS08835, LBPC_RS11725

Subsystem: Arginine and proline metabolism